Glycerophospholipid metabolism in Nitratidesulfovibrio vulgaris RCH1
Subsystem of Desulfovibrio_3 (cgj-tang/MAMBO_MCMC_run), a genome-scale metabolic model of Nitratidesulfovibrio vulgaris RCH1. It holds 8 reactions and 9 genes.
The model file names no subsystems; reactions are grouped by the subsystem or pathway that their identifiers have in BiGG, VMH, KEGG or MetaCyc, so a group may be only a fragment of its pathway.

1. sn-Glycero-3-phosphocholine glycerophosphohydrolase (rxn00758_c0), EC 3.1.4.2, 3.1.4.46
   H2O + Glycerophosphocholine -> H+ + Glycerol-3-phosphate + Choline  (cytosol_0)
   Genes: fig|573059.4.peg.220

2. sn-Glycerol-3-phosphate:NADP+ 2-oxidoreductase (rxn00612_c0), EC 1.1.1.94
   NADP + Glycerol-3-phosphate <-> NADPH + H+ + Glycerone-phosphate  (cytosol_0)
   Genes: (fig|573059.4.peg.3093) or (fig|573059.4.peg.3093)

3. sn-Glycerol-3-phosphate:NAD+ 2-oxidoreductase (rxn00611_c0), EC 1.1.1.8, 1.1.1.94
   NAD + Glycerol-3-phosphate <-> NADH + H+ + Glycerone-phosphate  (cytosol_0)
   Genes: (fig|573059.4.peg.3093) or (fig|573059.4.peg.3093)

4. sn-Glycerol-3-phosphate:(acceptor) 2-oxidoreductase (rxn00616_c0), EC 1.1.5.3, 1.1.99.5
   FAD + H+ + Glycerol-3-phosphate <-> Glycerone-phosphate + FADH2  (cytosol_0)
   Genes: (fig|573059.4.peg.1465) or (fig|573059.4.peg.1464) or ((fig|573059.4.peg.3066) or (fig|573059.4.peg.2611))

5. Phosphatidylcholine:sterol O-acyltransferase (rxn06098_c0), EC 2.3.1.43
   Sterol + Lecithin <-> 2-Lysolecithin + Steryl ester  (cytosol_0)
   Genes: fig|573059.4.peg.2500

6. CTP:ethanolamine-phosphate cytidylyltransferase (rxn01479_c0), EC 2.7.7.14
   CTP + Phosphoethanolamine <-> PPi + CDPethanolamine  (cytosol_0)
   Genes: fig|573059.4.peg.1450

7. sn-Glycero-3-phosphoethanolamine glycerophosphohydrolase (rxn01073_c0), EC 3.1.4.2, 3.1.4.46
   H2O + Glycerophosphoethanolamine -> H+ + Glycerol-3-phosphate + Aminoethanol  (cytosol_0)
   Genes: fig|573059.4.peg.220

8. ethanolamine ammonia lyase acetaldehyde forming (rxn00539_c0), EC 4.3.1.7
   Aminoethanol -> NH3 + Acetaldehyde  (cytosol_0)
   Genes: fig|573059.4.peg.2876

Genes: fig|573059.4.peg.2876, fig|573059.4.peg.3093, fig|573059.4.peg.220, fig|573059.4.peg.2500, fig|573059.4.peg.1450, fig|573059.4.peg.1465, fig|573059.4.peg.1464, fig|573059.4.peg.3066, fig|573059.4.peg.2611